Pathway: Nucleotide metabolism - Mycoplasmopsis synoviae ATCC 25204
KEGG pathway mso01232
Organism: Mycoplasmopsis synoviae ATCC 25204 (Prokaryotes > Bacteria > Mycoplasmatota > Mycoplasmopsis)
Genes are placed on KEGG's reference pathway by orthology. The organism may not use every step.
Only part of this genome's gene assignments is listed here.
Class: Pathway map

Deoxyribonucleotide biosynthesis, ADP/GDP/CDP/UDP => dATP/dGTP/dCTP/dUTP (module M00053, partly present):
1) ADP => dADP. dADP + Thioredoxin disulfide + H2O <=> Thioredoxin + ADP (R02017, EC 1.17.4.1). Catalysed by ribonucleoside-diphosphate reductase alpha chain: VY93_02165; ribonucleoside-diphosphate reductase beta chain: VY93_02155.
2) dADP <=> dATP. Reaction R01137.
3) New starting compound: GDP => dGDP. dGDP + Thioredoxin disulfide + H2O <=> GDP + Thioredoxin (R02019, EC 1.17.4.1). Catalysed by ribonucleoside-diphosphate reductase alpha chain: VY93_02165; ribonucleoside-diphosphate reductase beta chain: VY93_02155.
4) dGDP <=> dGTP. Reaction R01857.
5) New starting compound: CDP => dCDP. dCDP + Thioredoxin disulfide + H2O <=> Thioredoxin + CDP (R02024, EC 1.17.4.1). Catalysed by ribonucleoside-diphosphate reductase alpha chain: VY93_02165; ribonucleoside-diphosphate reductase beta chain: VY93_02155.
6) dCDP <=> dCTP. Reaction R02326.
7) New starting compound: UDP <=> dUDP. dUDP + Thioredoxin disulfide + H2O <=> Thioredoxin + UDP (R02018, EC 1.17.4.1). Catalysed by ribonucleoside-diphosphate reductase alpha chain: VY93_02165; ribonucleoside-diphosphate reductase beta chain: VY93_02155.
8) dUDP <=> dUTP. Reaction R02331.

Pyrimidine deoxyribonucleotide biosynthesis, UDP => dTTP (module M00938, partly present):
1) UDP <=> dUDP. Reaction R02018 (VY93_02165, VY93_02155), as in step 7 of module M00053.
2) dUDP <=> dUTP. Reaction R02331.
3) dUTP => dUMP. Reaction R02100.
4) dUMP => dTMP. dUMP + 5,10-Methylenetetrahydrofolate <=> Dihydrofolate + dTMP (R02101, EC 2.1.1.45). Catalysed by thymidylate synthase: VY93_02150.
5) dTMP => dTDP. ATP + dTMP <=> ADP + dTDP (R02094, EC 2.7.4.9). Catalysed by dTMP kinase: VY93_00280.
6) dTDP <=> dTTP. Reaction R02093.

Further reactions:
  Inosine <=> Hypoxanthine. Inosine + Orthophosphate <=> Hypoxanthine + alpha-D-Ribose 1-phosphate (R01863, EC 2.4.2.1). Catalysed by purine-nucleoside phosphorylase: VY93_02405.
  AMP <=> ADP. ATP + AMP <=> 2 ADP (R00127, EC 2.7.4.3). Catalysed by adenylate kinase: VY93_03190.
  GMP <=> GDP. ATP + GMP <=> ADP + GDP (R00332, EC 2.7.4.8). Catalysed by guanylate kinase: VY93_00665.
  UMP <=> UDP. ATP + UMP <=> ADP + UDP (R00158, EC 2.7.4.22). Catalysed by uridylate kinase: VY93_03690.
  Guanosine <=> Guanine. Guanosine + Orthophosphate <=> Guanine + alpha-D-Ribose 1-phosphate (R02147, EC 2.4.2.1). Catalysed by purine-nucleoside phosphorylase: VY93_02405.
  Adenine <=> AMP. AMP + Diphosphate <=> Adenine + 5-Phospho-alpha-D-ribose 1-diphosphate (R00190, EC 2.4.2.7). Catalysed by adenine phosphoribosyltransferase: VY93_03800.
  Hypoxanthine => IMP. IMP + Diphosphate <=> Hypoxanthine + 5-Phospho-alpha-D-ribose 1-diphosphate (R01132, EC 2.4.2.8). Catalysed by hypoxanthine phosphoribosyltransferase: VY93_02065.
  Deoxyguanosine <=> Guanine. Deoxyguanosine + Orthophosphate <=> Guanine + 2-Deoxy-D-ribose 1-phosphate (R01969, EC 2.4.2.1). Catalysed by purine-nucleoside phosphorylase: VY93_02405.
  Guanine => GMP. GMP + Diphosphate <=> Guanine + 5-Phospho-alpha-D-ribose 1-diphosphate (R01229, EC 2.4.2.8). Catalysed by hypoxanthine phosphoribosyltransferase: VY93_02065.
  dGMP <=> dGDP. ATP + dGMP <=> ADP + dGDP (R02090, EC 2.7.4.8). Catalysed by guanylate kinase: VY93_00665.
  Uracil => UMP. UMP + Diphosphate <=> Uracil + 5-Phospho-alpha-D-ribose 1-diphosphate (R00966, EC 2.4.2.9). Catalysed by uracil phosphoribosyltransferase: VY93_01685.
  Uridine <=> Uracil. Uridine + Orthophosphate <=> Uracil + alpha-D-Ribose 1-phosphate (R01876, EC 2.4.2.2). Catalysed by pyrimidine-nucleoside phosphorylase: deoA (VY93_02400).
  CMP <=> CDP. ATP + CMP <=> ADP + CDP (R00512, EC 2.7.4.25). Catalysed by CMP/dCMP kinase: VY93_00765.
  Cytidine => Uridine. Cytidine + H2O <=> Uridine + Ammonia (R01878, EC 3.5.4.5). Catalysed by cytidine deaminase: VY93_02100.
  Cytidine <=> Cytosine. Cytidine + Orthophosphate <=> Cytosine + alpha-D-Ribose 1-phosphate (R02296, EC 2.4.2.2). Catalysed by pyrimidine-nucleoside phosphorylase: deoA.
  dCMP => dUMP. dCMP + H2O <=> dUMP + Ammonia (R01663, EC 3.5.4.12). Catalysed by dCMP deaminase: VY93_02140.
  dUMP => dUDP. ATP + dUMP <=> ADP + dUDP (R02098, EC 2.7.4.9). Catalysed by dTMP kinase: VY93_00280.
  Deoxyuridine => dUMP. ATP + Deoxyuridine <=> ADP + dUMP (R02099, EC 2.7.1.21). Catalysed by thymidine kinase: VY93_02840.
  dCMP <=> dCDP. ATP + dCMP <=> ADP + dCDP (R01665, EC 2.7.4.25). Catalysed by CMP/dCMP kinase: VY93_00765.
  Deoxycytidine => Deoxyuridine. Deoxycytidine + H2O <=> Deoxyuridine + Ammonia (R02485, EC 3.5.4.5). Catalysed by cytidine deaminase: VY93_02100.
  Thymidine => dTMP. ATP + Thymidine <=> ADP + dTMP (R01567, EC 2.7.1.21). Catalysed by thymidine kinase: VY93_02840.
  Thymidine <=> Thymine. Thymidine + Orthophosphate <=> Thymine + 2-Deoxy-D-ribose 1-phosphate (R01570, EC 2.4.2.2). Catalysed by pyrimidine-nucleoside phosphorylase: deoA.
  Adenosine <=> Adenine. Adenosine + Orthophosphate <=> Adenine + alpha-D-Ribose 1-phosphate (R01561, EC 2.4.2.1). Catalysed by purine-nucleoside phosphorylase: VY93_02405.
  Xanthine => Xanthosine 5'-phosphate. Xanthosine 5'-phosphate + Diphosphate <=> Xanthine + 5-Phospho-alpha-D-ribose 1-diphosphate (R02142, EC 2.4.2.8). Catalysed by hypoxanthine phosphoribosyltransferase: VY93_02065.
  Xanthosine <=> Xanthine. Xanthosine + Orthophosphate <=> Xanthine + alpha-D-Ribose 1-phosphate (R02297, EC 2.4.2.1). Catalysed by purine-nucleoside phosphorylase: VY93_02405.
  Deoxyinosine <=> Hypoxanthine. Deoxyinosine + Orthophosphate <=> Hypoxanthine + 2-Deoxy-D-ribose 1-phosphate (R02748, EC 2.4.2.1). Catalysed by purine-nucleoside phosphorylase: VY93_02405.
  dAMP <=> dADP. ATP + dAMP <=> ADP + dADP (R01547, EC 2.7.4.3). Catalysed by adenylate kinase: VY93_03190.
  Deoxyadenosine <=> Adenine. Deoxyadenosine + Orthophosphate <=> Adenine + 2-Deoxy-D-ribose 1-phosphate (R02557, EC 2.4.2.1). Catalysed by purine-nucleoside phosphorylase: VY93_02405.
